One subsystem of Path2Models BMID000000142416, a genome-scale metabolic model of Listeria monocytogenes FSL R2-561: 9 reactions and 5 genes.
The model assigns no subsystems; reactions are grouped by the KEGG pathway of their KEGG reaction, so a group may be only a fragment of its pathway. Arrows are two-way because the pipeline did not curate directions.

reaction | equation | compartment | EC | gene rule | PMID
ATP:pyridoxal 5'-phosphotransferase | H(+) + pyridoxamine 5'-phosphate(1-) + ADP ⇌ ATP + pyridoxaminium(1+) | intracellular | 2.7.1.35 | LMKG_01225 | -
pyridoxamine-5'-phosphate phosphohydrolase | H2O + pyridoxamine 5'-phosphate(1-) ⇌ pyridoxaminium(1+) + phosphate | intracellular | 3.1.3.74 | LMKG_01225 | -
ATP:pyridoxine 5'-phosphotransferase | H(+) + pyridoxine 5'-phosphate(2-) + ADP ⇌ ATP + pyridoxine | intracellular | 2.7.1.-, 2.7.1.35 | LMKG_01225 | -
pyridoxine-5'-phosphate phosphohydrolase | H2O + pyridoxine 5'-phosphate(2-) ⇌ pyridoxine + phosphate | intracellular | 3.1.3.74 | LMKG_01225 | -
O-Phospho-4-hydroxy-L-threonine phospho-lyase (adding water) | H2O + 4-(phosphonooxy)-L-threonine ⇌ 4-hydroxy-L-threonine + phosphate | intracellular | 4.2.3.1 | LMKG_02484 | -
O-Phospho-4-hydroxy-L-threonine:2-oxoglutarate aminotransferase | 2-oxoglutarate + 4-(phosphonooxy)-L-threonine ⇌ (R)-3-hydroxy-2-oxo-4-(phosphonatoooxy)butanoate + L-glutamate | intracellular | 2.6.1.52 | LMKG_02006 | -
Pyridoxal 5-phosphate synthase | H(+) + pyridoxal 5'-phosphate + 3 H2O + L-glutamate + phosphate ⇌ D-ribulose 5-phosphate(2-) + L-glutamine zwitterion + D-glyceraldehyde 3-phosphate | intracellular | 4.3.3.6 | LMKG_00217 or LMKG_00218 | -
ATP:pyridoxal 5'-phosphotransferase | H(+) + pyridoxal 5'-phosphate + ADP ⇌ ATP + pyridoxal | intracellular | 2.7.1.35 | LMKG_01225 | -
pyridoxal-5'-phosphate phosphohydrolase | pyridoxal + phosphate ⇌ pyridoxal 5'-phosphate + H2O | intracellular | 3.1.3.74 | LMKG_01225 | -

Genes: LMKG_00217, LMKG_00218, LMKG_01225, LMKG_02484, LMKG_02006

Subsystem: Vitamin B6 metabolism